Starch and sucrose metabolism in Fusobacterium nucleatum subsp. vincentii 3_1_36A2
Subsystem of AGORA 1.03 Fusobacterium nucleatum subsp. vincentii 3_1_36A2, a genome-scale metabolic model of Fusobacterium nucleatum subsp. vincentii 3_1_36A2. It holds 6 reactions and 3 genes.

- Maltose + maltotriose -> D-glucose + Maltotetraose in the cytosol. Amylomaltase (maltotriose) (EC 2.4.1.25), encoded by 68766.4.peg.973.
- Maltose + Maltotetraose -> D-glucose + maltopentaose in the cytosol. Amylomaltase (maltotetraose) (EC 2.4.1.25), encoded by 68766.4.peg.973.
- Maltose + maltopentaose -> D-glucose + Maltohexaose in the cytosol. Amylomaltase (maltopentaose) (EC 2.4.1.25), encoded by 68766.4.peg.973.
- Maltose + Maltohexaose -> D-glucose + maltoheptaose in the cytosol. Amylomaltase (maltohexaose) (EC 2.4.1.25), encoded by 68766.4.peg.973.
- Glycogen + H+ + phosphate <-> D-Glucose 1-phosphate + glycogen(n-1) in the cytosol. Glycogen phosphorylase, encoded by 68766.4.peg.972.
- ADP alpha-D-glucoside(2-) + glycogen(n-1) <-> ADP + Glycogen in the cytosol. Glycogen synthase ADPGlc, encoded by 68766.4.peg.968.